One subsystem of Generic genome-scale metabolic model of Homo sapiens (saracardoso/Metabolic_Models), a genome-scale metabolic model of Homo sapiens: 40 reactions and 40 genes.

reaction | equation | compartment | EC | gene rule | PMID
HMR_3822 | 1-pyrroline-5-carboxylate + 2 H2O + NAD+ -> glutamate + H+ + NADH | mitochondria | 1.5.1.12 | ALDH4A1 | -
HMR_3802 | AKG + 2 H+ + NADH + NH3 <-> glutamate + H2O + NAD+ | mitochondria | 1.4.1.3 | GLUD1 or GLUD2 | 11254391, 3377777
HMR_3804 | AKG + 2 H+ + NADPH + NH3 <-> glutamate + H2O + NADP+ | mitochondria | 1.4.1.3 | GLUD1 or GLUD2 | 11254391, 3377777
HMR_3827 | AKG + aspartate <-> glutamate + OAA | mitochondria | 2.6.1.1 | GOT2 | 3207426, 7499788, 7719646
HMR_4109 | AKG + alanine <-> glutamate + pyruvate | mitochondria | 2.6.1.2 | GPT2 | 15663181, 2088925, 454616
HMR_4693 | 4-aminobutyrate + AKG <-> glutamate + succinate semialdehyde | mitochondria | 2.6.1.19 | ABAT | -
HMR_4287 | H2O + NADP+ + succinate semialdehyde -> 2 H+ + NADPH + succinate | mitochondria | 1.2.1.16 | LDHA | 4066712, 7814412
HMR_4285 | H2O + NAD+ + succinate semialdehyde -> 2 H+ + NADH + succinate | mitochondria | 1.2.1.24, 1.2.1.16 | ALDH5A1 or KIAA0319 | 3190233, 656447, 7616245, 7814412
Formation of 4-Hydroxy-Butyrate | H+ + NADH + succinate semialdehyde -> NAD+ + 4-Hydroxy-Butyrate | mitochondria | 2.3.1.9 | - | 9553943, 3126356
HMR_4197 | glutamine + pyruvate -> 2-oxoglutaramate + alanine | mitochondria | 2.6.1.15, 2.6.1.63 | AADAT or KYAT3 | 12850267, 1296212, 3003500, 4762917, 4797019, 4822504, 5059882
HMR_4115 | 2-oxoglutaramate + H2O -> AKG + H+ + NH3 | mitochondria | 3.5.1.3 | NIT2 | 3003502, 319948, 4436326, 5114531, 894284
HMR_3865 | 3-sulfinoalanine + AKG + H+ -> 3-sulfinylpyruvic acid + glutamate | mitochondria | 2.6.1.1, 2.6.1.7 | GOT2 | -
HMR_6780 | AKG + tyrosine -> 4-hydroxyphenylpyruvate + glutamate | mitochondria | 2.6.1.5, 2.6.1.57, 2.6.1.1 | GOT2 or TAT | -
HMR_3870 | GSSG + H+ + NADPH -> 2 GSH + NADP+ | mitochondria | 1.8.1.7 | GSR | 10708558, 10781871, 1154381, 12821209, 237922, 3003504, 31912, 4380255, 6170346, 8981046, 9621574
HMR_3873 | 2 ATP + CO2 + H2O + NH3 -> 2 ADP + carbamoyl-phosphate + 2 H+ + Pi | mitochondria | 6.3.4.16 | CPS1 | 15897806, 175068, 2893372, 3886433, 4347313, 7248316
HMR_8654 | 2 ATP + HCO3- + NH3 -> 2 ADP + carbamoyl-phosphate + H+ + Pi | mitochondria | 6.3.4.16 | CPS1 | -
HMR_3892 | glutamine + H2O -> glutamate + H+ + NH3 | mitochondria | 3.5.1.2, 3.5.1.38 | GLS | 11015561, 11130979, 17267261, 6704422
HMR_4118 | GSSG + H+ + NADPH -> 2 GSH + NADP+ | cytosol | 1.8.1.7 | GSR | 10708558, 10781871, 1154381, 12821209, 237922, 3003504, 31912, 4380255, 6170346, 8981046, 9621574
HMR_6972 | 5-oxoproline + GSH <-> gamma-glutamylglutathione | cytosol | 2.3.2.4 | GGCT or GGACT | 2570694, 6150932
HMR_6968 | CoA + H+ + N-acetyl-L-asparagine <-> acetyl-CoA + asparagine | mitochondria | 2.3.1.1 | NAGS | 12594532, 12459178
HMR_8626 | acetyl-CoA + aspartate -> CoA + H+ + N-acetyl-L-aspartate | mitochondria | - | ASPNAT | -
HMR_3862 | asparagine + H2O -> aspartate + H+ + NH3 | mitochondria | 3.4.19.5 | ASRGL1 or ASPG | -
HMR_6969 | H2O + N-acetyl-L-asparagine <-> acetate + asparagine | cytosol | 3.5.1.15 | ASPA or ACY3 | 10837925, 8252036
HMR_4172 | asparagine + H2O -> aspartate + H+ + NH3 | cytosol | 3.5.1.1, 3.5.1.38 | ASRGL1 or ASPG | 4311065, 4894450
HMR_3811 | aspartate + ATP + citrulline -> AMP + argininosuccinate + H+ + PPi | cytosol | 6.3.4.5 | ASS1 | 12055339, 518841, 6194510, 650761, 652976, 7776957
HMR_3813 | arginine + fumarate <-> argininosuccinate | cytosol | 4.3.2.1 | ASL or CRCP | 11092456, 12055339
HMR_3829 | AKG + aspartate <-> glutamate + OAA | cytosol | 2.6.1.1 | GOT1 or GOT1L1 | 3207426, 7499788, 7719646
HMR_3890 | ATP + glutamate + NH3 -> ADP + glutamine + Pi | cytosol | 6.3.1.2 | GLUL or LGSN | 11080211, 1356223, 14583610, 16213501, 7595668, 8838581, 9053810
HMR_9802 | glutamine + H2O -> glutamate + H+ + NH3 | cytosol | 3.5.1.2, 3.5.1.38 | GLS2 | 11015561, 11130979, 17267261, 6704422
HMR_3899 | AKG + alanine <-> glutamate + pyruvate | cytosol | 2.6.1.2 | GPT | 15663181, 2088925, 454616
HMR_4690 | glutamate + H+ -> 4-aminobutyrate + CO2 | cytosol | 4.1.1.15 | GAD1 or GAD2 | -
HMR_6970 | (S)-2-aminobutanoate + AKG <-> 2-oxobutyrate + glutamate | cytosol | 2.6.1.2 | GPT | 6820415
HMR_4196 | glutamine + pyruvate -> 2-oxoglutaramate + alanine | cytosol | 2.6.1.15, 2.6.1.63 | KYAT1 | 12850267, 1296212, 3003500, 4762917, 4797019, 4822504, 5059882
HMR_4114 | 2-oxoglutaramate + H2O -> AKG + H+ + NH3 | cytosol | 3.5.1.3 | NIT2 | 3003502, 319948, 4436326, 5114531, 894284
HMR_7642 | D-alanine <-> alanine | cytosol | - | PLPBP | -
HMR_3903 | aspartate + ATP + glutamine + H2O -> AMP + asparagine + glutamate + H+ + PPi | cytosol | 6.3.5.4 | ASNS | 4216348
HMR_3831 | aspartate -> fumarate + H+ + NH3 | cytosol | 4.3.1.1 | FH | -
HMR_6971 | (S)-2-aminobutanoate + 5-oxoproline <-> gamma-L-glutamyl-L-alpha-aminobutyrate | cytosol | 2.3.2.4 | GGCT or GGACT | 2570694, 6150932
HMR_7641 | D-aspartate + H2O + O2 -> H+ + H2O2 + NH3 + OAA | peroxisome | 1.4.3.1 | DDO | -
HMR_8628 | H2O + N-acetyl-L-aspartate -> acetate + aspartate | cytosol | 3.5.1.15 | ASPA or ACY3 | -

Subsystem: Alanine, aspartate and glutamate metabolism